A KEGG organism pathway
Organism: Bradyrhizobium brasilense 5G1B (Prokaryotes > Bacteria > Alphaproteobacteria > Bradyrhizobium)
The steps and any description are KEGG's general ones. This genome's genes are matched to them by orthology.

Reactions:
Palmitoyl-CoA => Hexadecanoic acid. Palmitoyl-CoA + H2O <=> CoA + Hexadecanoic acid (R01274, EC 3.1.2.2, 3.1.2.20, 3.1.2.-). Catalysed by acyl-CoA thioesterase I: QA635_02125, QA635_28595; acyl-CoA thioesterase II: tesB (QA635_01275), QA635_31325; acyl-CoA thioesterase: QA635_10235.
Stearoyl-CoA => Oleoyl-CoA. Stearoyl-CoA + 2 Ferrocytochrome b5 + Oxygen + 2 H+ <=> Oleoyl-CoA + 2 Ferricytochrome b5 + 2 H2O (R02222, EC 1.14.19.1). Catalysed by stearoyl-CoA desaturase (Delta-9 desaturase): QA635_17610, QA635_36670.
Palmitoyl-CoA => Palmitoleoyl-CoA. Palmitoyl-CoA + 2 Ferrocytochrome b5 + Oxygen + 2 H+ <=> Palmitoleoyl-CoA + 2 Ferricytochrome b5 + 2 H2O (R12173, EC 1.14.19.1). Catalysed by stearoyl-CoA desaturase (Delta-9 desaturase): QA635_17610, QA635_36670.

This pathway is Biosynthesis of unsaturated fatty acids - Bradyrhizobium brasilense 5G1B.
KEGG pathway baut01040
Class: Metabolism > Lipid metabolism
